# Quorum sensing - Limosilactobacillus fermentum IFO 3956
KEGG pathway lfe02024
Organism: Limosilactobacillus fermentum IFO 3956 (Prokaryotes > Bacteria > Bacilli > Limosilactobacillus)
Projected from a reference pathway through KEGG orthologs, so not all of it need apply to this organism.
Class: Cellular Processes > Cellular community - prokaryotes

Quorum sensing (QS) is a regulatory system that allows bacteria to share information about cell density and adjust gene expression accordingly. All QS bacteria produce and release chemical signal molecules called autoinducers (AIs) that increase in concentration as a function of cell density. The most commonly studied AIs belong to one of the following three categories: acylated homoserine lactones, also referred to as AI-1, used by Gram-negative bacteria; peptide signals, used by Gram-positive bacteria; and AI-2, used by both Gram-negative and Gram-positive bacteria. QS can be divided into at least 4 steps: production of AIs by the bacterial cell; release of AIs, either actively or passively, into the surrounding environment; recognition of AIs by specific receptors; and leading to changes in gene regulation once they exceed a threshold concentration. The processes controlled by QS include virulence, competence, conjugation, antibiotic production, motility, sporulation, and biofilm formation.

Interactions and regulation (reference wiring, genes placed by orthology):
* LAF_1600 [luxS] is linked to R-THMF (relation type not given).
* LAF_0452 [plcR] induces expression of LAF_0452 [plcR].

Genes:
* LAF_1600: autoinducer-2 production protein [K07173; EC 4.4.1.21]
* LAF_0094: putative glycosyltransferases [K12990; EC 2.4.1.-]
* LAF_0776: riboflavin biosynthesis protein [K11752; EC 3.5.4.26, 1.1.1.193]
* LAF_1046: transcriptional regulator [K20375]
* LAF_1841: conserved hypothetical protein [K03217]
* LAF_1294: conserved hypothetical protein [K03217]
* LAF_0266: preprotein translocase SecE subunit [K03073]
* LAF_0369: preprotein translocase SecG subunit [K03075]
* LAF_1495: preprotein translocase SecY subunit [K03076]
* LAF_0518: conserved hypothetical protein [K03210]
* LAF_0333: preprotein translocase SecA subunit [K03070; EC 7.4.2.8]
* LAF_1236: signal recognition particle receptor [K03110]
* LAF_1234: signal recognition particle protein [K03106; EC 3.6.5.4]
* LAF_0452: hypothetical protein [K20391]
